S1SBMLmodel (MolecularBioinformatics/NAD-GSMM): Carnitine shuttle
Organism: Homo sapiens
6 reactions and 12 genes.

1. FACOAL160i ATP + Hexadecanoic acid + CoA --> AMP + Palmitoyl-CoA + Diphosphate, EC 6.2.1.3
   ATP + CoA + Hexadecanoic acid => AMP + Palmitoyl-CoA + Diphosphate  (unknownCompartment1)
   Genes: ACSL1 or ACSL3 or ACSL4 or ACSBG1 or ACSL6 or ACSL5 or ACSBG2

2. C160CPT1 Palmitoyl-CoA + L-Carnitine --> CoA + L-Palmitoylcarnitine, EC 2.3.1.21
   L-Carnitine + Palmitoyl-CoA <=> CoA + L-Palmitoylcarnitine  (unknownCompartment1)
   Genes: CPT1B

3. r2435 carnitine carrier - Carnitine out, acyl carnitine in
   L-Carnitine [unknownCompartment2] + L-Palmitoylcarnitine [unknownCompartment1] <=> L-Carnitine [unknownCompartment1] + L-Palmitoylcarnitine [unknownCompartment2]
   Genes: SLC25A20

4. C160CPT2 CoA + L-Palmitoylcarnitine --> Palmitoyl-CoA + L-Carnitine, EC 2.3.1.21
   CoA + L-Palmitoylcarnitine <=> L-Carnitine + Palmitoyl-CoA  (unknownCompartment2)
   Genes: CPT2

5. PPA Pyrophosphate+H2O-->2Orthophosphate, EC 3.6.1.1
   H2O + Diphosphate => H + 2 Orthophosphate  (unknownCompartment1)
   Genes: PPA1

6. PPAm Pyrophosphate+H2O-->2Orthophosphate, EC 3.6.1.1
   H2O + Diphosphate <=> H + 2 Orthophosphate  (unknownCompartment2)
   Genes: PPA2

Genes: ACSL1, ACSL3, ACSL4, ACSBG1, ACSL6, ACSL5, ACSBG2, CPT1B, PPA1, SLC25A20, CPT2, PPA2